Monobactam biosynthesis - Clostridium botulinum BKT015925
KEGG pathway cbn00261
Organism: Clostridium botulinum BKT015925 (Prokaryotes > Bacteria > Clostridia > Clostridium)
Derived from the reference map by orthology, which does not show that the pathway is active here.
Class: Metabolism > Biosynthesis of other secondary metabolites

Monobactams are beta-lactam antibiotics containing a monocyclic beta-lactam nucleus, which is structurally different from penicillin and cephalosporin core structures with another fused ring. This diagram shows biosynthesis of nocardicin A, a naturally occurring monobactam, via the pentapeptide formed by condensation of L-4-hydroxyphenylglycine (L-pHPG), L-arginine and L-serine. Other naturally occurring monobactams are also shown but the biosynthetic pathway is not yet fully characterized. Sulfazecin and other 3-aminomonobactamic acid derivatives are derived from serine or threonine, and tabtoxinine-beta-lactam is a phytotoxin. Aztreonam, a synthetic monobactam originally isolated as SQ 26,180 from Chromobacterium violaceum, is the first clinically used monobactam.

Reactions:
- L-Aspartate => 4-Phospho-L-aspartate. ATP + L-Aspartate <=> ADP + 4-Phospho-L-aspartate (R00480, EC 2.7.2.4). Catalysed by aspartate kinase: CbC4_1436, CbC4_1936.
- Pyruvate + L-Aspartate 4-semialdehyde => (2S,4S)-4-Hydroxy-2,3,4,5-tetrahydrodipicolinate. L-Aspartate 4-semialdehyde + Pyruvate <=> (2S,4S)-4-Hydroxy-2,3,4,5-tetrahydrodipicolinate + H2O (R10147, EC 4.3.3.7). Catalysed by 4-hydroxy-tetrahydrodipicolinate synthase: dapA (CbC4_0932).
- (2S,4S)-4-Hydroxy-2,3,4,5-tetrahydrodipicolinate => 2,3,4,5-Tetrahydrodipicolinate. 2,3,4,5-Tetrahydrodipicolinate + NAD+ + H2O <=> (2S,4S)-4-Hydroxy-2,3,4,5-tetrahydrodipicolinate + NADH + H+ (R04198, EC 1.17.1.8). Catalysed by 4-hydroxy-tetrahydrodipicolinate reductase: dapB (CbC4_0931).
- (2S,4S)-4-Hydroxy-2,3,4,5-tetrahydrodipicolinate => 2,3,4,5-Tetrahydrodipicolinate. 2,3,4,5-Tetrahydrodipicolinate + NADP+ + H2O <=> (2S,4S)-4-Hydroxy-2,3,4,5-tetrahydrodipicolinate + NADPH + H+ (R04199, EC 1.17.1.8). Catalysed by 4-hydroxy-tetrahydrodipicolinate reductase: dapB.

Other genes on the map:
- CbC4_0933: aspartate-semialdehyde dehydrogenase [K00133; EC 1.2.1.11]
